One subsystem of matlab_r5 (LabFisUFV/lista-GEM), a genome-scale metabolic model of an organism or community that the file does not name: 955 reactions and 207 genes (part 1 of 6).
The model file names no subsystems; reactions are grouped by the subsystem or pathway that their identifiers have in BiGG, VMH, KEGG or MetaCyc, so a group may be only a fragment of its pathway.

reaction | equation | compartment | EC | gene rule | PMID
1,6-beta-glucan synthase | UDP-D-glucose [cytoplasm] => (1->6)-beta-D-glucan [cell envelope] + H+ [cytoplasm] + UDP [cytoplasm] | several | - | ODQ76405.1 or ODQ76405.1 | -
carbohydrate pseudoreaction | 0.72828 (1->3)-beta-D-glucan [cell envelope] + 0.24326 (1->6)-beta-D-glucan [cell envelope] + 0.29094 glycogen [cytoplasm] + 0.11717 trehalose [cytoplasm] + 0.69074 mannan [cytoplasm] => carbohydrate [cytoplasm] | several | - | - | -
NADH dehydrogenase, cytosolic/mitochondrial | H+ [cytoplasm] + NADH [cytoplasm] + ubiquinone-6 [mitochondrion] => NAD [cytoplasm] + ubiquinol-6 [mitochondrion] | several | 1.6.5.9 | ODQ71704.1 or ODQ76470.1 or ODQ71944.1 | -
taurcholate via ABC system | ATP [cytoplasm] + H2O [cytoplasm] + taurocholic acid [cytoplasm] => ADP [cytoplasm] + H+ [cytoplasm] + phosphate [cytoplasm] + taurocholic acid [vacuole] | several | - | ODQ71185.1 or ODQ71646.1 or ODQ73104.1 or ODQ74970.1 | -
4-aminobutyrate transport | gamma-aminobutyrate [extracellular] + H+ [extracellular] => gamma-aminobutyrate [cytoplasm] + H+ [cytoplasm] | several | - | ODQ70744.1 or ODQ72208.1 or ODQ73267.1 or ODQ73268.1 or ODQ73269.1 or ODQ70744.1 or ODQ72208.1 or ODQ73267.1 or ODQ73268.1 or ODQ73269.1 or ODQ70744.1 or ODQ72208.1 or ODQ73267.1 or ODQ73268.1 or ODQ73269.1 or ODQ70744.1 or ODQ72208.1 or ODQ73267.1 or ODQ73268.1 or ODQ73269.1 or ODQ72208.1 or ODQ72208.1 or ODQ73267.1 or ODQ73268.1 or ODQ73269.1 or ODQ72208.1 or ODQ73267.1 or ODQ73268.1 or ODQ73269.1 | -
4-aminobutyrate transport | gamma-aminobutyrate [cytoplasm] <=> gamma-aminobutyrate [mitochondrion] | several | - | - | -
acetate transport | acetate [cytoplasm] <=> acetate [extracellular] | several | - | ODQ75840.1 | -
adenine transport | adenine [extracellular] + H+ [extracellular] => adenine [cytoplasm] + H+ [cytoplasm] | several | - | ODQ73660.1 or ODQ74968.1 | -
adenine transport | adenine [cytoplasm] <=> adenine [mitochondrion] | several | - | - | -
ADP/ATP transporter | ADP [cytoplasm] + ATP [mitochondrion] <=> ADP [mitochondrion] + ATP [cytoplasm] | several | - | ODQ73284.1 | -
ADP/ATP transporter | ADP [peroxisome] + ATP [cytoplasm] + H+ [peroxisome] => ADP [cytoplasm] + ATP [peroxisome] + H+ [cytoplasm] | several | - | ODQ69792.1 | -
allantoate uniport | allantoate [extracellular] => allantoate [cytoplasm] | several | - | ODQ74124.1 or ODQ74124.1 | -
allantoin uniport | allantoin [extracellular] => allantoin [cytoplasm] | several | - | ODQ75282.1 | -
ammonia transport | ammonium [extracellular] <=> ammonium [cytoplasm] | several | - | ODQ70041.1 or ODQ73844.1 or ODQ76315.1 or ODQ70041.1 or ODQ73844.1 or ODQ76315.1 | -
AMP/ATP transporter | AMP [peroxisome] + ATP [cytoplasm] + H+ [peroxisome] => AMP [cytoplasm] + ATP [peroxisome] + H+ [cytoplasm] | several | - | ODQ69792.1 | -
biotin uptake | biotin [extracellular] + H+ [extracellular] => biotin [cytoplasm] + H+ [cytoplasm] | several | - | ODQ71558.1 | -
coenzyme A transport | CoA [cytoplasm] => CoA [mitochondrion] | several | - | ODQ72054.1 | -
CTP transport | CMP [mitochondrion] + CTP [cytoplasm] + H+ [cytoplasm] => CMP [cytoplasm] + CTP [mitochondrion] + H+ [mitochondrion] | several | - | ODQ73022.1 or ODQ74523.1 | -
CTP transport, mitochondrion-mitochondrial membrane | CTP [mitochondrion] <=> CTP [mitochondrial membrane] | several | - | - | -
CTP/CMP antiport | CMP [mitochondrion] + CTP [cytoplasm] + 2 H+ [cytoplasm] => CMP [cytoplasm] + CTP [mitochondrion] + 2 H+ [mitochondrion] | several | - | ODQ73022.1 or ODQ74523.1 | -
cytosine transport | cytosine [extracellular] + H+ [extracellular] => cytosine [cytoplasm] + H+ [cytoplasm] | several | - | ODQ73660.1 or ODQ74968.1 | -
D-lactate transport | (R)-lactate [extracellular] + H+ [extracellular] <=> (R)-lactate [cytoplasm] + H+ [cytoplasm] | several | - | ODQ74192.1 or ODQ75268.1 | -
D-lactate transport | (R)-lactate [cytoplasm] + H+ [cytoplasm] => (R)-lactate [mitochondrion] + H+ [mitochondrion] | several | - | - | -
D-lactate/pyruvate antiport | (R)-lactate [cytoplasm] + pyruvate [mitochondrion] <=> (R)-lactate [mitochondrion] + pyruvate [cytoplasm] | several | - | - | -
pyruvate transport | H+ [extracellular] + pyruvate [extracellular] <=> H+ [cytoplasm] + pyruvate [cytoplasm] | several | - | ODQ74192.1 or ODQ75268.1 | -
episterol transport | episterol [extracellular] <=> episterol [cytoplasm] | several | - | ODQ68892.1 or ODQ69377.1 or ODQ69483.1 or ODQ71421.1 or ODQ73363.1 or ODQ74983.1 or ODQ76136.1 or ODQ68892.1 or ODQ69081.1 or ODQ70013.1 or ODQ71421.1 or ODQ72299.1 or ODQ72830.1 or ODQ73363.1 or ODQ68892.1 or ODQ69081.1 or ODQ70013.1 or ODQ71421.1 or ODQ72086.1 or ODQ72299.1 or ODQ72830.1 or ODQ73363.1 or ODQ68892.1 or ODQ69081.1 or ODQ70013.1 or ODQ71421.1 or ODQ72086.1 or ODQ72299.1 or ODQ72830.1 or ODQ73363.1 | -
episterol transport, cytoplasm-ER membrane | episterol [cytoplasm] <=> episterol [endoplasmic reticulum membrane] | several | - | - | -
episterol transport, ER membrane-lipid particle | episterol [endoplasmic reticulum membrane] <=> episterol [lipid particle] | several | - | - | -
ergosterol transport | ergosterol [extracellular] <=> ergosterol [cytoplasm] | several | - | ODQ68892.1 or ODQ69377.1 or ODQ69483.1 or ODQ71421.1 or ODQ73363.1 or ODQ74983.1 or ODQ76136.1 or ODQ68892.1 or ODQ69081.1 or ODQ70013.1 or ODQ71421.1 or ODQ72299.1 or ODQ72830.1 or ODQ73363.1 or ODQ68892.1 or ODQ69081.1 or ODQ70013.1 or ODQ71421.1 or ODQ72086.1 or ODQ72299.1 or ODQ72830.1 or ODQ73363.1 or ODQ68892.1 or ODQ69081.1 or ODQ70013.1 or ODQ71421.1 or ODQ72086.1 or ODQ72299.1 or ODQ72830.1 or ODQ73363.1 | -
ergosterol transport | ergosterol [endoplasmic reticulum] <=> ergosterol [cytoplasm] | several | - | - | -
ergosterol transport | ergosterol [cytoplasm] <=> ergosterol [lipid particle] | several | - | - | -
ergosterol transport | ergosterol [cytoplasm] <=> ergosterol [cell envelope] | several | - | - | -
ergosterol transport, cytoplasm-ER membrane | ergosterol [cytoplasm] <=> ergosterol [endoplasmic reticulum membrane] | several | - | - | -
ergosterol transport, ER-ER membrane | ergosterol [endoplasmic reticulum] <=> ergosterol [endoplasmic reticulum membrane] | several | - | - | -
fadH2 transport | FADH2 [mitochondrion] => FADH2 [cytoplasm] | several | - | ODQ76464.1 | -
fecosterol transport | fecosterol [extracellular] <=> fecosterol [cytoplasm] | several | - | ODQ68892.1 or ODQ69377.1 or ODQ69483.1 or ODQ71421.1 or ODQ73363.1 or ODQ74983.1 or ODQ76136.1 or ODQ68892.1 or ODQ69081.1 or ODQ70013.1 or ODQ71421.1 or ODQ72299.1 or ODQ72830.1 or ODQ73363.1 or ODQ68892.1 or ODQ69081.1 or ODQ70013.1 or ODQ71421.1 or ODQ72086.1 or ODQ72299.1 or ODQ72830.1 or ODQ73363.1 or ODQ68892.1 or ODQ69081.1 or ODQ70013.1 or ODQ71421.1 or ODQ72086.1 or ODQ72299.1 or ODQ72830.1 or ODQ73363.1 | -
fecosterol transport, cytoplasm-ER membrane | fecosterol [cytoplasm] <=> fecosterol [endoplasmic reticulum membrane] | several | - | - | -
fecosterol transport, ER membrane-lipid particle | fecosterol [endoplasmic reticulum membrane] <=> fecosterol [lipid particle] | several | - | - | -
GDP-mannose antiport | GDP-alpha-D-mannose [cytoplasm] + GMP [Golgi] => GDP-alpha-D-mannose [Golgi] + GMP [cytoplasm] | several | - | ODQ72781.1 | -
GDP-alpha-D-mannose transport | GDP-alpha-D-mannose [cytoplasm] <=> GDP-alpha-D-mannose [Golgi] | several | - | - | -
glutathione transport | glutathione [extracellular] => glutathione [cytoplasm] | several | - | ODQ75346.1 | -
reduced glutathione via ABC system | ATP [cytoplasm] + glutathione [cytoplasm] + H2O [cytoplasm] => ADP [cytoplasm] + glutathione [vacuole] + H+ [cytoplasm] + phosphate [cytoplasm] | several | - | ODQ71185.1 or ODQ72301.1 or ODQ73035.1 or ODQ74970.1 or ODQ76817.1 | -
glutathione transport | glutathione [cytoplasm] <=> glutathione [vacuole] | several | - | ODQ71185.1 or ODQ72301.1 or ODQ73035.1 or ODQ74970.1 or ODQ76817.1 | -
glycero-3-phospho-1-inositol transport | 1-(sn-glycero-3-phospho)-1D-myo-inositol [extracellular] <=> 1-(sn-glycero-3-phospho)-1D-myo-inositol [cytoplasm] | several | - | ODQ68970.1 or ODQ69392.1 or ODQ70313.1 | -
1-(sn-glycero-3-phospho)-1D-myo-inositol transport, cell envelope-cytoplasm | 1-(sn-glycero-3-phospho)-1D-myo-inositol [cell envelope] <=> 1-(sn-glycero-3-phospho)-1D-myo-inositol [cytoplasm] | several | - | - | -
glycero-3-phosphocholine transport | sn-glycero-3-phosphocholine [extracellular] <=> sn-glycero-3-phosphocholine [cytoplasm] | several | - | ODQ68970.1 or ODQ69392.1 or ODQ70313.1 | -
sn-glycero-3-phosphocholine transport, ER membrane-cytoplasm | sn-glycero-3-phosphocholine [endoplasmic reticulum membrane] <=> sn-glycero-3-phosphocholine [cytoplasm] | several | - | - | -
sn-glycero-3-phosphocholine transport, cell envelope-cytoplasm | sn-glycero-3-phosphocholine [cell envelope] <=> sn-glycero-3-phosphocholine [cytoplasm] | several | - | - | -
glycine transport | H+ [extracellular] + L-glycine [extracellular] <=> H+ [cytoplasm] + L-glycine [cytoplasm] | several | - | ODQ70744.1 or ODQ72208.1 or ODQ73267.1 or ODQ73268.1 or ODQ73269.1 or ODQ70744.1 or ODQ72208.1 or ODQ73267.1 or ODQ73268.1 or ODQ73269.1 or ODQ73267.1 or ODQ73268.1 or ODQ73269.1 or ODQ70744.1 or ODQ72208.1 or ODQ73267.1 or ODQ73268.1 or ODQ73269.1 or ODQ70744.1 or ODQ72208.1 or ODQ73267.1 or ODQ73268.1 or ODQ73269.1 or ODQ73267.1 or ODQ73268.1 or ODQ73269.1 or ODQ72208.1 or ODQ72208.1 or ODQ73267.1 or ODQ73268.1 or ODQ73269.1 or ODQ72208.1 or ODQ73267.1 or ODQ73268.1 or ODQ73269.1 or ODQ72208.1 or ODQ73267.1 or ODQ73268.1 or ODQ73269.1 | -
glycine transport | L-glycine [cytoplasm] <=> L-glycine [mitochondrion] | several | - | - | -
GTP/GDP translocase | GDP [mitochondrion] + GTP [cytoplasm] + H+ [cytoplasm] => GDP [cytoplasm] + GTP [mitochondrion] + H+ [mitochondrion] | several | - | ODQ74567.1 | -
guanine transport | guanine [extracellular] + H+ [extracellular] <=> guanine [cytoplasm] + H+ [cytoplasm] | several | - | ODQ73660.1 or ODQ74968.1 | -
guanine transport | guanine [cytoplasm] <=> guanine [mitochondrion] | several | - | - | -
inositol transport | H+ [extracellular] + myo-inositol [extracellular] => H+ [cytoplasm] + myo-inositol [cytoplasm] | several | - | ODQ68801.1 or ODQ73477.1 or ODQ68801.1 or ODQ71494.1 or ODQ73477.1 | -
myo-inositol transport, cytoplasm-ER membrane | myo-inositol [cytoplasm] <=> myo-inositol [endoplasmic reticulum membrane] | several | - | - | -
iron (II) transport | iron(2+) [extracellular] => iron(2+) [cytoplasm] | several | - | ODQ73212.1 or ODQ73998.1 | -
iron (II) transport | iron(2+) [cytoplasm] => iron(2+) [mitochondrion] | several | - | - | -
L-alanine transport | H+ [extracellular] + L-alanine [extracellular] <=> H+ [cytoplasm] + L-alanine [cytoplasm] | several | - | ODQ70744.1 or ODQ72208.1 or ODQ73267.1 or ODQ73268.1 or ODQ73269.1 or ODQ70744.1 or ODQ72208.1 or ODQ73267.1 or ODQ73268.1 or ODQ73269.1 or ODQ73267.1 or ODQ73268.1 or ODQ73269.1 or ODQ70744.1 or ODQ72208.1 or ODQ73267.1 or ODQ73268.1 or ODQ73269.1 or ODQ70744.1 or ODQ72208.1 or ODQ73267.1 or ODQ73268.1 or ODQ73269.1 or ODQ73267.1 or ODQ73268.1 or ODQ73269.1 or ODQ72208.1 or ODQ72208.1 or ODQ73267.1 or ODQ73268.1 or ODQ73269.1 or ODQ72208.1 or ODQ73267.1 or ODQ73268.1 or ODQ73269.1 or ODQ72208.1 or ODQ73267.1 or ODQ73268.1 or ODQ73269.1 | -
L-arganine transport | H+ [extracellular] + L-arginine [extracellular] <=> H+ [cytoplasm] + L-arginine [cytoplasm] | several | - | ODQ70744.1 or ODQ72208.1 or ODQ73267.1 or ODQ73268.1 or ODQ73269.1 or ODQ70744.1 or ODQ72208.1 or ODQ73267.1 or ODQ73268.1 or ODQ73269.1 or ODQ73267.1 or ODQ73268.1 or ODQ73269.1 or ODQ70744.1 or ODQ72208.1 or ODQ73267.1 or ODQ73268.1 or ODQ73269.1 or ODQ70744.1 or ODQ72208.1 or ODQ73267.1 or ODQ73268.1 or ODQ73269.1 or ODQ73267.1 or ODQ73268.1 or ODQ73269.1 or ODQ72208.1 or ODQ72208.1 or ODQ73267.1 or ODQ73268.1 or ODQ73269.1 or ODQ72208.1 or ODQ73267.1 or ODQ73268.1 or ODQ73269.1 or ODQ72208.1 or ODQ73267.1 or ODQ73268.1 or ODQ73269.1 | -
arginine transport | H+ [cytoplasm] + L-arginine [cytoplasm] => H+ [mitochondrion] + L-arginine [mitochondrion] | several | - | - | -
L-asparagine transport | H+ [extracellular] + L-asparagine [extracellular] <=> H+ [cytoplasm] + L-asparagine [cytoplasm] | several | - | ODQ70744.1 or ODQ72208.1 or ODQ73267.1 or ODQ73268.1 or ODQ73269.1 or ODQ70744.1 or ODQ72208.1 or ODQ73267.1 or ODQ73268.1 or ODQ73269.1 or ODQ73267.1 or ODQ73268.1 or ODQ73269.1 or ODQ70744.1 or ODQ72208.1 or ODQ73267.1 or ODQ73268.1 or ODQ73269.1 or ODQ70744.1 or ODQ72208.1 or ODQ73267.1 or ODQ73268.1 or ODQ73269.1 or ODQ73267.1 or ODQ73268.1 or ODQ73269.1 or ODQ72208.1 or ODQ73267.1 or ODQ73268.1 or ODQ73269.1 or ODQ72208.1 or ODQ73267.1 or ODQ73268.1 or ODQ73269.1 or ODQ72208.1 or ODQ73267.1 or ODQ73268.1 or ODQ73269.1 | -
L-asparagine transport | H+ [vacuole] + L-asparagine [cytoplasm] => H+ [cytoplasm] + L-asparagine [vacuole] | several | - | ODQ75218.1 | -
asparagine transport | L-asparagine [cytoplasm] => L-asparagine [mitochondrion] | several | - | - | -
L-aspartate transport | H+ [vacuole] + L-aspartate [vacuole] => H+ [cytoplasm] + L-aspartate [cytoplasm] | several | - | ODQ73605.1 | -
L-aspartate transport | H+ [extracellular] + L-aspartate [extracellular] <=> H+ [cytoplasm] + L-aspartate [cytoplasm] | several | - | ODQ70744.1 or ODQ72208.1 or ODQ73267.1 or ODQ73268.1 or ODQ73269.1 or ODQ70744.1 or ODQ72208.1 or ODQ73267.1 or ODQ73268.1 or ODQ73269.1 or ODQ73267.1 or ODQ73268.1 or ODQ73269.1 or ODQ70744.1 or ODQ72208.1 or ODQ73267.1 or ODQ73268.1 or ODQ73269.1 or ODQ70744.1 or ODQ72208.1 or ODQ73267.1 or ODQ73268.1 or ODQ73269.1 or ODQ73267.1 or ODQ73268.1 or ODQ73269.1 or ODQ72208.1 or ODQ73267.1 or ODQ73268.1 or ODQ73269.1 or ODQ72208.1 or ODQ73267.1 or ODQ73268.1 or ODQ73269.1 or ODQ72208.1 or ODQ73267.1 or ODQ73268.1 or ODQ73269.1 | -
aspartate-glutamate transporter | L-aspartate [cytoplasm] + L-glutamate [peroxisome] <=> L-aspartate [peroxisome] + L-glutamate [cytoplasm] | several | - | - | -
aspartate-glutamate transporter | L-aspartate [mitochondrion] + L-glutamate [cytoplasm] => L-aspartate [cytoplasm] + L-glutamate [mitochondrion] | several | - | ODQ73198.1 | -
L-glutamate transport | L-glutamate [cytoplasm] => L-glutamate [mitochondrion] | several | - | ODQ73198.1 | -
L-glutamate transport | H+ [extracellular] + L-glutamate [extracellular] <=> H+ [cytoplasm] + L-glutamate [cytoplasm] | several | - | ODQ70744.1 or ODQ72208.1 or ODQ73267.1 or ODQ73268.1 or ODQ73269.1 or ODQ70744.1 or ODQ72208.1 or ODQ73267.1 or ODQ73268.1 or ODQ73269.1 or ODQ73267.1 or ODQ73268.1 or ODQ73269.1 or ODQ70744.1 or ODQ72208.1 or ODQ73267.1 or ODQ73268.1 or ODQ73269.1 or ODQ70744.1 or ODQ72208.1 or ODQ73267.1 or ODQ73268.1 or ODQ73269.1 or ODQ73267.1 or ODQ73268.1 or ODQ73269.1 or ODQ72208.1 or ODQ73267.1 or ODQ73268.1 or ODQ73269.1 or ODQ72208.1 or ODQ73267.1 or ODQ73268.1 or ODQ73269.1 or ODQ72208.1 or ODQ73267.1 or ODQ73268.1 or ODQ73269.1 | -
L-glutamate transport | L-glutamate [cytoplasm] <=> L-glutamate [nucleus] | several | - | - | -
L-carnitine transport | (R)-carnitine [extracellular] <=> (R)-carnitine [cytoplasm] | several | - | ODQ72208.1 | -
carnitine transport | (R)-carnitine [cytoplasm] => (R)-carnitine [peroxisome] | several | - | - | -
carnitine-acetylcarnitine carrier | (R)-carnitine [cytoplasm] + O-acetylcarnitine [peroxisome] => (R)-carnitine [peroxisome] + O-acetylcarnitine [cytoplasm] | several | - | - | -
carnithine-acetylcarnithine carrier | (R)-carnitine [mitochondrion] + O-acetylcarnitine [cytoplasm] => (R)-carnitine [cytoplasm] + O-acetylcarnitine [mitochondrion] | several | - | ODQ70550.1 or ODQ72723.1 or ODQ76785.1 | -
O-acetylcarnintine transport into mitochondria | O-acetylcarnitine [cytoplasm] => O-acetylcarnitine [mitochondrion] | several | - | - | -
L-cystine transport | H+ [extracellular] + L-cysteine [extracellular] <=> H+ [cytoplasm] + L-cysteine [cytoplasm] | several | - | ODQ70744.1 or ODQ72208.1 or ODQ73267.1 or ODQ73268.1 or ODQ73269.1 or ODQ70744.1 or ODQ72208.1 or ODQ73267.1 or ODQ73268.1 or ODQ73269.1 or ODQ73267.1 or ODQ73268.1 or ODQ73269.1 or ODQ70744.1 or ODQ72208.1 or ODQ73267.1 or ODQ73268.1 or ODQ73269.1 or ODQ70744.1 or ODQ72208.1 or ODQ73267.1 or ODQ73268.1 or ODQ73269.1 or ODQ73267.1 or ODQ73268.1 or ODQ73269.1 or ODQ72208.1 or ODQ73267.1 or ODQ73268.1 or ODQ73269.1 or ODQ72208.1 or ODQ73267.1 or ODQ73268.1 or ODQ73269.1 or ODQ72208.1 or ODQ73267.1 or ODQ73268.1 or ODQ73269.1 | -
L-glutamate transport | H+ [vacuole] + L-glutamate [vacuole] => H+ [cytoplasm] + L-glutamate [cytoplasm] | several | - | ODQ73605.1 | -
L-glutamine transport | H+ [extracellular] + L-glutamine [extracellular] <=> H+ [cytoplasm] + L-glutamine [cytoplasm] | several | - | ODQ70744.1 or ODQ72208.1 or ODQ73267.1 or ODQ73268.1 or ODQ73269.1 or ODQ70744.1 or ODQ72208.1 or ODQ73267.1 or ODQ73268.1 or ODQ73269.1 or ODQ73267.1 or ODQ73268.1 or ODQ73269.1 or ODQ70744.1 or ODQ72208.1 or ODQ73267.1 or ODQ73268.1 or ODQ73269.1 or ODQ70744.1 or ODQ72208.1 or ODQ73267.1 or ODQ73268.1 or ODQ73269.1 or ODQ73267.1 or ODQ73268.1 or ODQ73269.1 or ODQ72208.1 or ODQ73267.1 or ODQ73268.1 or ODQ73269.1 or ODQ72208.1 or ODQ73267.1 or ODQ73268.1 or ODQ73269.1 or ODQ72208.1 or ODQ73267.1 or ODQ73268.1 or ODQ73269.1 | -
L-glutamine transport | H+ [vacuole] + L-glutamine [cytoplasm] => H+ [cytoplasm] + L-glutamine [vacuole] | several | - | ODQ75218.1 | -
L-glutamine transport | L-glutamine [cytoplasm] <=> L-glutamine [nucleus] | several | - | - | -
L-histidine transport | H+ [extracellular] + L-histidine [extracellular] <=> H+ [cytoplasm] + L-histidine [cytoplasm] | several | - | ODQ70744.1 or ODQ72208.1 or ODQ73267.1 or ODQ73268.1 or ODQ73269.1 or ODQ70744.1 or ODQ72208.1 or ODQ73267.1 or ODQ73268.1 or ODQ73269.1 or ODQ73267.1 or ODQ73268.1 or ODQ73269.1 or ODQ70744.1 or ODQ72208.1 or ODQ73267.1 or ODQ73268.1 or ODQ73269.1 or ODQ70744.1 or ODQ72208.1 or ODQ73267.1 or ODQ73268.1 or ODQ73269.1 or ODQ73267.1 or ODQ73268.1 or ODQ73269.1 or ODQ72208.1 or ODQ73267.1 or ODQ73268.1 or ODQ73269.1 or ODQ72208.1 or ODQ73267.1 or ODQ73268.1 or ODQ73269.1 or ODQ72208.1 or ODQ73267.1 or ODQ73268.1 or ODQ73269.1 | -
L-histidine transport, mitochondrial | L-histidine [cytoplasm] => L-histidine [mitochondrion] | several | - | - | -
L-isoleucine transport | H+ [extracellular] + L-isoleucine [extracellular] <=> H+ [cytoplasm] + L-isoleucine [cytoplasm] | several | - | ODQ70744.1 or ODQ72208.1 or ODQ73267.1 or ODQ73268.1 or ODQ73269.1 or ODQ70744.1 or ODQ72208.1 or ODQ73267.1 or ODQ73268.1 or ODQ73269.1 or ODQ73267.1 or ODQ73268.1 or ODQ73269.1 or ODQ70744.1 or ODQ72208.1 or ODQ73267.1 or ODQ73268.1 or ODQ73269.1 or ODQ70744.1 or ODQ72208.1 or ODQ73267.1 or ODQ73268.1 or ODQ73269.1 or ODQ73267.1 or ODQ73268.1 or ODQ73269.1 or ODQ72208.1 or ODQ73267.1 or ODQ73268.1 or ODQ73269.1 or ODQ72208.1 or ODQ73267.1 or ODQ73268.1 or ODQ73269.1 or ODQ72208.1 or ODQ73267.1 or ODQ73268.1 or ODQ73269.1 | -
L-isoleucine transport | H+ [vacuole] + L-isoleucine [cytoplasm] => H+ [cytoplasm] + L-isoleucine [vacuole] | several | - | ODQ75218.1 | -
L-lactate transport | (S)-lactate [extracellular] + H+ [extracellular] => (S)-lactate [cytoplasm] + H+ [cytoplasm] | several | - | ODQ74192.1 or ODQ75268.1 | -
L-lactate transport | (S)-lactate [cytoplasm] <=> (S)-lactate [mitochondrion] | several | - | ODQ74192.1 or ODQ75268.1 | -
L-leucine transport | H+ [extracellular] + L-leucine [extracellular] <=> H+ [cytoplasm] + L-leucine [cytoplasm] | several | - | ODQ70744.1 or ODQ72208.1 or ODQ73267.1 or ODQ73268.1 or ODQ73269.1 or ODQ70744.1 or ODQ72208.1 or ODQ73267.1 or ODQ73268.1 or ODQ73269.1 or ODQ73267.1 or ODQ73268.1 or ODQ73269.1 or ODQ70744.1 or ODQ72208.1 or ODQ73267.1 or ODQ73268.1 or ODQ73269.1 or ODQ70744.1 or ODQ72208.1 or ODQ73267.1 or ODQ73268.1 or ODQ73269.1 or ODQ73267.1 or ODQ73268.1 or ODQ73269.1 or ODQ72208.1 or ODQ73267.1 or ODQ73268.1 or ODQ73269.1 or ODQ72208.1 or ODQ73267.1 or ODQ73268.1 or ODQ73269.1 or ODQ72208.1 or ODQ73267.1 or ODQ73268.1 or ODQ73269.1 | -
L-leucine transport, vacuoluar | H+ [vacuole] + L-leucine [cytoplasm] => H+ [cytoplasm] + L-leucine [vacuole] | several | - | ODQ75218.1 | -
L-lysine transport | H+ [extracellular] + L-lysine [extracellular] <=> H+ [cytoplasm] + L-lysine [cytoplasm] | several | - | ODQ70744.1 or ODQ72208.1 or ODQ73267.1 or ODQ73268.1 or ODQ73269.1 or ODQ70744.1 or ODQ72208.1 or ODQ73267.1 or ODQ73268.1 or ODQ73269.1 or ODQ73267.1 or ODQ73268.1 or ODQ73269.1 or ODQ73267.1 or ODQ73268.1 or ODQ73269.1 or ODQ70744.1 or ODQ72208.1 or ODQ73267.1 or ODQ73268.1 or ODQ73269.1 or ODQ70744.1 or ODQ72208.1 or ODQ73267.1 or ODQ73268.1 or ODQ73269.1 or ODQ73267.1 or ODQ73268.1 or ODQ73269.1 or ODQ72208.1 or ODQ73267.1 or ODQ73268.1 or ODQ73269.1 or ODQ72208.1 or ODQ73267.1 or ODQ73268.1 or ODQ73269.1 or ODQ72208.1 or ODQ73267.1 or ODQ73268.1 or ODQ73269.1 | -
lysine transport | L-lysine [cytoplasm] => L-lysine [mitochondrion] | several | - | - | -
L-methionine transport | H+ [extracellular] + L-methionine [extracellular] <=> H+ [cytoplasm] + L-methionine [cytoplasm] | several | - | ODQ70744.1 or ODQ72208.1 or ODQ73267.1 or ODQ73268.1 or ODQ73269.1 or ODQ70744.1 or ODQ72208.1 or ODQ73267.1 or ODQ73268.1 or ODQ73269.1 or ODQ73267.1 or ODQ73268.1 or ODQ73269.1 or ODQ70744.1 or ODQ72208.1 or ODQ73267.1 or ODQ73268.1 or ODQ73269.1 or ODQ70744.1 or ODQ72208.1 or ODQ73267.1 or ODQ73268.1 or ODQ73269.1 or ODQ73267.1 or ODQ73268.1 or ODQ73269.1 or ODQ72208.1 or ODQ73267.1 or ODQ73268.1 or ODQ73269.1 or ODQ72208.1 or ODQ73267.1 or ODQ73268.1 or ODQ73269.1 or ODQ72208.1 or ODQ73267.1 or ODQ73268.1 or ODQ73269.1 | -
L-phenylalanine transport | H+ [extracellular] + L-phenylalanine [extracellular] <=> H+ [cytoplasm] + L-phenylalanine [cytoplasm] | several | - | ODQ70744.1 or ODQ72208.1 or ODQ73267.1 or ODQ73268.1 or ODQ73269.1 or ODQ70744.1 or ODQ72208.1 or ODQ73267.1 or ODQ73268.1 or ODQ73269.1 or ODQ73267.1 or ODQ73268.1 or ODQ73269.1 or ODQ70744.1 or ODQ72208.1 or ODQ73267.1 or ODQ73268.1 or ODQ73269.1 or ODQ70744.1 or ODQ72208.1 or ODQ73267.1 or ODQ73268.1 or ODQ73269.1 or ODQ73267.1 or ODQ73268.1 or ODQ73269.1 or ODQ72208.1 or ODQ73267.1 or ODQ73268.1 or ODQ73269.1 or ODQ72208.1 or ODQ73267.1 or ODQ73268.1 or ODQ73269.1 or ODQ72208.1 or ODQ73267.1 or ODQ73268.1 or ODQ73269.1 | -
phenylalanine transport | L-phenylalanine [cytoplasm] => L-phenylalanine [mitochondrion] | several | - | - | -
L-proline transport | H+ [extracellular] + L-proline [extracellular] <=> H+ [cytoplasm] + L-proline [cytoplasm] | several | - | ODQ70744.1 or ODQ72208.1 or ODQ73267.1 or ODQ73268.1 or ODQ73269.1 or ODQ70744.1 or ODQ72208.1 or ODQ73267.1 or ODQ73268.1 or ODQ73269.1 or ODQ73267.1 or ODQ73268.1 or ODQ73269.1 or ODQ70744.1 or ODQ72208.1 or ODQ73267.1 or ODQ73268.1 or ODQ73269.1 or ODQ70744.1 or ODQ72208.1 or ODQ73267.1 or ODQ73268.1 or ODQ73269.1 or ODQ73267.1 or ODQ73268.1 or ODQ73269.1 or ODQ72208.1 or ODQ72208.1 or ODQ73267.1 or ODQ73268.1 or ODQ73269.1 or ODQ72208.1 or ODQ73267.1 or ODQ73268.1 or ODQ73269.1 or ODQ72208.1 or ODQ73267.1 or ODQ73268.1 or ODQ73269.1 | -
L-proline transport | L-proline [cytoplasm] <=> L-proline [mitochondrion] | several | - | - | -
L-serine transport | H+ [extracellular] + L-serine [extracellular] <=> H+ [cytoplasm] + L-serine [cytoplasm] | several | - | ODQ70744.1 or ODQ72208.1 or ODQ73267.1 or ODQ73268.1 or ODQ73269.1 or ODQ70744.1 or ODQ72208.1 or ODQ73267.1 or ODQ73268.1 or ODQ73269.1 or ODQ73267.1 or ODQ73268.1 or ODQ73269.1 or ODQ70744.1 or ODQ72208.1 or ODQ73267.1 or ODQ73268.1 or ODQ73269.1 or ODQ70744.1 or ODQ72208.1 or ODQ73267.1 or ODQ73268.1 or ODQ73269.1 or ODQ73267.1 or ODQ73268.1 or ODQ73269.1 or ODQ74778.1 or ODQ72208.1 or ODQ73267.1 or ODQ73268.1 or ODQ73269.1 or ODQ72208.1 or ODQ73267.1 or ODQ73268.1 or ODQ73269.1 or ODQ72208.1 or ODQ73267.1 or ODQ73268.1 or ODQ73269.1 | -
L-serine transport | L-serine [cytoplasm] <=> L-serine [endoplasmic reticulum] | several | - | - | -
serine transport | L-serine [cytoplasm] <=> L-serine [mitochondrion] | several | - | - | -
L-serine transport, cytoplasm-ER membrane | L-serine [cytoplasm] <=> L-serine [endoplasmic reticulum membrane] | several | - | - | -
L-threonine transport | H+ [extracellular] + L-threonine [extracellular] <=> H+ [cytoplasm] + L-threonine [cytoplasm] | several | - | ODQ70744.1 or ODQ72208.1 or ODQ73267.1 or ODQ73268.1 or ODQ73269.1 or ODQ70744.1 or ODQ72208.1 or ODQ73267.1 or ODQ73268.1 or ODQ73269.1 or ODQ73267.1 or ODQ73268.1 or ODQ73269.1 or ODQ70744.1 or ODQ72208.1 or ODQ73267.1 or ODQ73268.1 or ODQ73269.1 or ODQ70744.1 or ODQ72208.1 or ODQ73267.1 or ODQ73268.1 or ODQ73269.1 or ODQ73267.1 or ODQ73268.1 or ODQ73269.1 or ODQ72208.1 or ODQ73267.1 or ODQ73268.1 or ODQ73269.1 or ODQ72208.1 or ODQ73267.1 or ODQ73268.1 or ODQ73269.1 or ODQ72208.1 or ODQ73267.1 or ODQ73268.1 or ODQ73269.1 | -
threonine transport | L-threonine [cytoplasm] => L-threonine [mitochondrion] | several | - | - | -
L-tryptophan transport | H+ [extracellular] + L-tryptophan [extracellular] <=> H+ [cytoplasm] + L-tryptophan [cytoplasm] | several | - | ODQ70744.1 or ODQ72208.1 or ODQ73267.1 or ODQ73268.1 or ODQ73269.1 or ODQ70744.1 or ODQ72208.1 or ODQ73267.1 or ODQ73268.1 or ODQ73269.1 or ODQ73267.1 or ODQ73268.1 or ODQ73269.1 or ODQ70744.1 or ODQ72208.1 or ODQ73267.1 or ODQ73268.1 or ODQ73269.1 or ODQ70744.1 or ODQ72208.1 or ODQ73267.1 or ODQ73268.1 or ODQ73269.1 or ODQ73267.1 or ODQ73268.1 or ODQ73269.1 or ODQ72208.1 or ODQ73267.1 or ODQ73268.1 or ODQ73269.1 or ODQ72208.1 or ODQ73267.1 or ODQ73268.1 or ODQ73269.1 or ODQ72208.1 or ODQ73267.1 or ODQ73268.1 or ODQ73269.1 | -
tryptophan transport | L-tryptophan [cytoplasm] => L-tryptophan [mitochondrion] | several | - | - | -
L-tyrosine transport | H+ [extracellular] + L-tyrosine [extracellular] <=> H+ [cytoplasm] + L-tyrosine [cytoplasm] | several | - | ODQ70744.1 or ODQ72208.1 or ODQ73267.1 or ODQ73268.1 or ODQ73269.1 or ODQ70744.1 or ODQ72208.1 or ODQ73267.1 or ODQ73268.1 or ODQ73269.1 or ODQ73267.1 or ODQ73268.1 or ODQ73269.1 or ODQ70744.1 or ODQ72208.1 or ODQ73267.1 or ODQ73268.1 or ODQ73269.1 or ODQ70744.1 or ODQ72208.1 or ODQ73267.1 or ODQ73268.1 or ODQ73269.1 or ODQ73267.1 or ODQ73268.1 or ODQ73269.1 or ODQ72208.1 or ODQ73267.1 or ODQ73268.1 or ODQ73269.1 or ODQ72208.1 or ODQ73267.1 or ODQ73268.1 or ODQ73269.1 or ODQ72208.1 or ODQ73267.1 or ODQ73268.1 or ODQ73269.1 | -
L-tyrosine transport | H+ [vacuole] + L-tyrosine [cytoplasm] => H+ [cytoplasm] + L-tyrosine [vacuole] | several | - | ODQ75218.1 | -
tyrosine transport | L-tyrosine [cytoplasm] => L-tyrosine [mitochondrion] | several | - | - | -
tyrosine transport | L-tyrosine [cytoplasm] <=> L-tyrosine [peroxisome] | several | - | - | -
L-valine transport | H+ [extracellular] + L-valine [extracellular] <=> H+ [cytoplasm] + L-valine [cytoplasm] | several | - | ODQ70744.1 or ODQ72208.1 or ODQ73267.1 or ODQ73268.1 or ODQ73269.1 or ODQ70744.1 or ODQ72208.1 or ODQ73267.1 or ODQ73268.1 or ODQ73269.1 or ODQ73267.1 or ODQ73268.1 or ODQ73269.1 or ODQ70744.1 or ODQ72208.1 or ODQ73267.1 or ODQ73268.1 or ODQ73269.1 or ODQ70744.1 or ODQ72208.1 or ODQ73267.1 or ODQ73268.1 or ODQ73269.1 or ODQ73267.1 or ODQ73268.1 or ODQ73269.1 or ODQ72208.1 or ODQ73267.1 or ODQ73268.1 or ODQ73269.1 or ODQ72208.1 or ODQ73267.1 or ODQ73268.1 or ODQ73269.1 or ODQ72208.1 or ODQ73267.1 or ODQ73268.1 or ODQ73269.1 | -
valine transport | L-valine [cytoplasm] <=> L-valine [mitochondrion] | several | - | - | -
lanosterol transport | lanosterol [extracellular] <=> lanosterol [cytoplasm] | several | - | ODQ68892.1 or ODQ69377.1 or ODQ69483.1 or ODQ71421.1 or ODQ73363.1 or ODQ74983.1 or ODQ76136.1 or ODQ68892.1 or ODQ69081.1 or ODQ70013.1 or ODQ71421.1 or ODQ72299.1 or ODQ72830.1 or ODQ73363.1 or ODQ68892.1 or ODQ69081.1 or ODQ70013.1 or ODQ71421.1 or ODQ72086.1 or ODQ72299.1 or ODQ72830.1 or ODQ73363.1 or ODQ68892.1 or ODQ69081.1 or ODQ70013.1 or ODQ71421.1 or ODQ72086.1 or ODQ72299.1 or ODQ72830.1 or ODQ73363.1 | -
lanosterol transport, cytoplasm-ER membrane | lanosterol [cytoplasm] <=> lanosterol [endoplasmic reticulum membrane] | several | - | - | -
lanosterol transport, ER membrane-lipid particle | lanosterol [endoplasmic reticulum membrane] <=> lanosterol [lipid particle] | several | - | - | -
maltose transport | H+ [extracellular] + maltose [extracellular] => H+ [cytoplasm] + maltose [cytoplasm] | several | - | ODQ68820.1 or ODQ68844.1 or ODQ69380.1 or ODQ69381.1 or ODQ69472.1 or ODQ69669.1 or ODQ70302.1 or ODQ71398.1 or ODQ71445.1 or ODQ71838.1 or ODQ72903.1 or ODQ73296.1 or ODQ75343.1 or ODQ76067.1 or ODQ76775.1 or ODQ68820.1 or ODQ68844.1 or ODQ69380.1 or ODQ69472.1 or ODQ69669.1 or ODQ71398.1 or ODQ71445.1 or ODQ71838.1 or ODQ72903.1 or ODQ73296.1 or ODQ75343.1 or ODQ76775.1 | -
NAD transport | NAD [cytoplasm] => NAD [mitochondrion] | several | - | ODQ73022.1 or ODQ76464.1 | -
NAD transport | dAMP [mitochondrion] + NAD [cytoplasm] => dAMP [cytoplasm] + NAD [mitochondrion] | several | - | ODQ73022.1 or ODQ76464.1 | -
NAD transport | AMP [mitochondrion] + NAD [cytoplasm] => AMP [cytoplasm] + NAD [mitochondrion] | several | - | ODQ73022.1 or ODQ76464.1 | -
NAD transport | dGMP [mitochondrion] + NAD [cytoplasm] => dGMP [cytoplasm] + NAD [mitochondrion] | several | - | ODQ73022.1 or ODQ76464.1 | -
nicotinate transport | nicotinate [extracellular] <=> nicotinate [cytoplasm] | several | - | ODQ69357.1 or ODQ70638.1 or ODQ70710.1 or ODQ71558.1 or ODQ71600.1 or ODQ73937.1 or ODQ75968.1 | -
ornithine transport | H+ [cytoplasm] + ornithine [mitochondrion] => H+ [mitochondrion] + ornithine [cytoplasm] | several | - | ODQ75371.1 | -
orntithine transport | H+ [extracellular] + ornithine [extracellular] <=> H+ [cytoplasm] + ornithine [cytoplasm] | several | - | ODQ70744.1 or ODQ72208.1 or ODQ73267.1 or ODQ73268.1 or ODQ73269.1 or ODQ70744.1 or ODQ72208.1 or ODQ73267.1 or ODQ73268.1 or ODQ73269.1 or ODQ73267.1 or ODQ73268.1 or ODQ73269.1 or ODQ70744.1 or ODQ72208.1 or ODQ73267.1 or ODQ73268.1 or ODQ73269.1 or ODQ70744.1 or ODQ72208.1 or ODQ73267.1 or ODQ73268.1 or ODQ73269.1 or ODQ73267.1 or ODQ73268.1 or ODQ73269.1 or ODQ72208.1 or ODQ72208.1 or ODQ73267.1 or ODQ73268.1 or ODQ73269.1 or ODQ72208.1 or ODQ73267.1 or ODQ73268.1 or ODQ73269.1 or ODQ72208.1 or ODQ73267.1 or ODQ73268.1 or ODQ73269.1 | -
oxaloacetate transport | H+ [cytoplasm] + oxaloacetate [cytoplasm] => H+ [mitochondrion] + oxaloacetate [mitochondrion] | several | - | ODQ75531.1 | -
pantothenate transport | (R)-pantothenate [extracellular] + H+ [extracellular] <=> (R)-pantothenate [cytoplasm] + H+ [cytoplasm] | several | - | ODQ71558.1 | -
phosphate transport | H+ [extracellular] + phosphate [extracellular] <=> H+ [cytoplasm] + phosphate [cytoplasm] | several | - | ODQ69348.1 or ODQ76057.1 or ODQ76260.1 or ODQ74147.1 or ODQ74148.1 | -
phosphate transport | H+ [cytoplasm] + phosphate [cytoplasm] => H+ [mitochondrion] + phosphate [mitochondrion] | several | - | ODQ72556.1 or ODQ72556.1 | -
potassium transport | H+ [extracellular] + potassium [extracellular] <=> H+ [cytoplasm] + potassium [cytoplasm] | several | - | ODQ74160.1 or ODQ74170.1 or ODQ69869.1 or ODQ70269.1 or ODQ69869.1 or ODQ70269.1 | -
putrescine transport | H+ [cytoplasm] + putrescine [extracellular] <=> H+ [extracellular] + putrescine [cytoplasm] | several | - | ODQ68935.1 or ODQ68960.1 or ODQ69123.1 or ODQ69142.1 or ODQ70575.1 or ODQ70577.1 or ODQ71015.1 or ODQ71102.1 or ODQ71623.1 or ODQ72843.1 or ODQ73427.1 or ODQ73595.1 or ODQ74259.1 or ODQ74672.1 or ODQ75408.1 or ODQ75477.1 or ODQ75942.1 or ODQ75959.1 or ODQ76755.1 or ODQ69142.1 or ODQ70577.1 or ODQ73595.1 or ODQ74259.1 or ODQ74672.1 or ODQ75408.1 or ODQ68935.1 or ODQ69142.1 or ODQ70575.1 or ODQ70577.1 or ODQ74259.1 or ODQ75476.1 or ODQ75477.1 or ODQ68935.1 or ODQ69142.1 or ODQ70575.1 or ODQ71015.1 or ODQ71623.1 or ODQ72843.1 or ODQ73427.1 or ODQ73595.1 or ODQ74259.1 or ODQ74672.1 or ODQ75408.1 or ODQ75476.1 or ODQ75942.1 or ODQ76755.1 | -
putrescine transport | H+ [vacuole] + putrescine [cytoplasm] <=> H+ [cytoplasm] + putrescine [vacuole] | several | - | ODQ68935.1 or ODQ68960.1 or ODQ69123.1 or ODQ69142.1 or ODQ70575.1 or ODQ70577.1 or ODQ71015.1 or ODQ71102.1 or ODQ71623.1 or ODQ72843.1 or ODQ73427.1 or ODQ73595.1 or ODQ74259.1 or ODQ74672.1 or ODQ75408.1 or ODQ75477.1 or ODQ75942.1 or ODQ75959.1 or ODQ76755.1 or ODQ69142.1 or ODQ70577.1 or ODQ73595.1 or ODQ74259.1 or ODQ74672.1 or ODQ75408.1 or ODQ68935.1 or ODQ69142.1 or ODQ70575.1 or ODQ70577.1 or ODQ74259.1 or ODQ75476.1 or ODQ75477.1 or ODQ68935.1 or ODQ69142.1 or ODQ70575.1 or ODQ71015.1 or ODQ71623.1 or ODQ72843.1 or ODQ73427.1 or ODQ73595.1 or ODQ74259.1 or ODQ74672.1 or ODQ75408.1 or ODQ75476.1 or ODQ75942.1 or ODQ76755.1 | -
S-adenosyl-L-methionine transport | H+ [extracellular] + S-adenosyl-L-methionine [extracellular] => H+ [cytoplasm] + S-adenosyl-L-methionine [cytoplasm] | several | - | ODQ73267.1 or ODQ73268.1 or ODQ73269.1 or ODQ73267.1 or ODQ73268.1 or ODQ73269.1 | -

Subsystem: Transport